Path2Models BMID000000140551: Ubiquinone and other terpenoid-quinone biosynthesis
Organism: Thermus scotoductus (strain ATCC 700910 / SA-01)
16 reactions and 11 genes.
The model assigns no subsystems; reactions are grouped by the KEGG pathway of their KEGG reaction, so a group may be only a fragment of its pathway. Arrows are two-way because the pipeline did not curate directions.

1. (1R,6R)-6-hydroxy-2-succinylcyclohexa-2,4-diene-1-carboxylate hydrolyase (2-succinylbenzoate-forming), EC 4.2.1.113
   2-succinatobenzoate + H2O <=> (1R,6R)-2-(3-carboxylatopropanoyl)-6-hydroxycyclohexa-2,4-diene-1-carboxylate  (intracellular)
   Genes: TSC_c13340

2. 2-polyprenylphenol,NADPH:oxygen oxidoreductase (6-hydroxylating)
   H2O + NADP(+) + 2-Polyprenyl-6-hydroxyphenol <=> H(+) + dioxygen + 2-Polyprenylphenol + NADPH  (intracellular)
   Genes: TSC_c16740

3. 4-hydroxy-3-polyprenylbenzoate carboxy-lyase, EC 4.1.1.-
   H(+) + 4-Hydroxy-3-polyprenylbenzoate <=> CO(2) + 2-Polyprenylphenol  (intracellular)
   Genes: TSC_c01820 or TSC_c22930

4. 3-octaprenyl-4-hydroxybenzoate carboxy-lyase, EC 4.1.1.-
   H(+) + 4-hydroxy-3-octaprenylbenzoate <=> CO(2) + 2-octaprenylphenol  (intracellular)
   Genes: TSC_c01820 or TSC_c22930

5. R04987, EC 1.14.13.-
   3-(all-trans-octaprenyl)benzene-1,2-diol + H2O + NADP(+) <=> H(+) + 2-octaprenylphenol + dioxygen + NADPH  (intracellular)
   Genes: TSC_c16740

6. R06859, EC 2.1.1.163
   H(+) + Phylloquinone + S-adenosyl-L-homocysteine <=> S-adenosyl-L-methionine + demethylphylloquinone  (intracellular)
   Genes: TSC_c23470

7. S-adenosyl-L-methione:demethylmenaquinone methyltransferase, EC 2.1.1.163
   H(+) + S-adenosyl-L-homocysteine + Menaquinone <=> S-adenosyl-L-methionine + 2-Demethylmenaquinone  (intracellular)
   Genes: TSC_c23470

8. R08774, EC 2.1.1.201
   S-adenosyl-L-homocysteine + 2-Polyprenyl-3-methyl-6-methoxy-1,4-benzoquinone <=> S-adenosyl-L-methionine + 2-Polyprenyl-6-methoxy-1,4-benzoquinone  (intracellular)
   Genes: TSC_c23470

9. methyltransferase, EC 2.1.1.163, 2.1.1.201
   H(+) + S-adenosyl-L-homocysteine + 2-Octaprenyl-3-methyl-6-methoxy-1,4-benzoquinone <=> S-adenosyl-L-methionine + 6-methoxy-2-octaprenyl-1,4-benzoquinone  (intracellular)
   Genes: TSC_c23470

10. L-tyrosine:2-oxoglutarate aminotransferase, EC 2.6.1.1, 2.6.1.5, 2.6.1.57, 2.6.1.9
   2-oxoglutarate + L-tyrosine zwitterion <=> 3-(4-hydroxyphenyl)pyruvate + L-glutamate  (intracellular)
   Genes: TSC_c24520 or TSC_c10570 or MetaCyc_GCD4_581_MONOMER

11. R08588, EC 1.21.-.-
   2 H(+) + cyclic dehypoxanthinylfutalosinate <=> dehypoxanthine futalosinate  (intracellular)
   Genes: MetaCyc_GCD4_1788_MONOMER

12. futalosine ribohydrolase, EC 3.2.2.26
   H2O + futalosine <=> hypoxanthine + dehypoxanthine futalosinate  (intracellular)
   Genes: MetaCyc_GCD4_833_MONOMER

13. Polyisopentenylpyrolinate:4-hydroxybenzoate nonaprenyltransferase, EC 2.5.1.-, 2.5.1.39
   H(+) + diphosphate(3-) + 4-Hydroxy-3-polyprenylbenzoate <=> 4-hydroxybenzoate + all-trans-Polyprenyl diphosphate  (intracellular)
   Genes: TSC_c14150

14. all-trans-octaprenyl-diphosphate:4-hydroxybenzoate 3-octaprenyltransferase, EC 2.5.1.-, 2.5.1.39
   4-hydroxybenzoate + all-trans-Octaprenyl diphosphate <=> diphosphate(3-) + 4-hydroxy-3-octaprenylbenzoate  (intracellular)
   Genes: TSC_c14150

15. solanesyl-diphosphate:4-hydroxybenzoate nonaprenyltransferase, EC 2.5.1.39
   H(+) + diphosphate(3-) + nonaprenyl-4-hydroxybenzoate <=> 4-hydroxybenzoate + Solanesyl diphosphate  (intracellular)

16. R05616, EC 2.5.1.-, 2.5.1.39
   all-trans-Hexaprenyl diphosphate + 4-hydroxybenzoate <=> diphosphate(3-) + 3-hexaprenyl-4-hydroxybenzoate  (intracellular)